I46 (AGStecher/OMM12-Resource): pyrimidine ribonucleosides salvage II
Organism: [Clostridium] innocuum
5 reactions and 1 gene.

- H2O + H+ + Cytidine → NH3 + Uridine in the cytosol. Cytidine aminohydrolase (EC 3.5.4.5, 3.5.4.14), no gene assigned.
- H2O + Uridine ⇌ Uracil + D-Ribose in the cytosol. Uridine ribohydrolase (EC 3.2.2.3), encoded by QQR24943_1.
- H2O + Uridine ⇌ Uracil + beta-D-Ribofuranose in the cytosol. Uridine ribohydrolase (EC 3.2.2.3), encoded by QQR24943_1.
- H2O + H+ + Deoxycytidine → NH3 + Deoxyuridine in the cytosol. Deoxycytidine aminohydrolase (EC 3.5.4.5, 3.5.4.14), no gene assigned.
- H2O + H+ + 5'-Deoxy-5-fluorocytidine → NH3 + Doxifluridine in the cytosol. 5'-deoxy-5-fluorocytidine aminohydrolase (EC 3.5.4.5, 3.5.4.14), no gene assigned.